Glutathione metabolism in Escherichia coli (strain ATCC 9637 / CCM 2024 / DSM 1116 / NCIMB 8666 / NRRL B-766 / W)
Subsystem of Path2Models BMID000000142511, a genome-scale metabolic model of Escherichia coli (strain ATCC 9637 / CCM 2024 / DSM 1116 / NCIMB 8666 / NRRL B-766 / W). It holds 23 reactions and 29 genes.
The model assigns no subsystems; reactions are grouped by the KEGG pathway of their KEGG reaction, so a group may be only a fragment of its pathway. Arrows are two-way because the pipeline did not curate directions.

- H(+) + 6-O-phosphono-D-glucono-1,5-lactone + NADPH ⇌ NADP(+) + beta-D-glucose 6-phosphate(2-) in the intracellular. D-glucose-6-phosphate:NADP+ 1-oxidoreductase (EC 1.1.1.49), encoded by WFL_09940 or MetaCyc_GJE5_2023_MONOMER. KEGG R00835, R02736.
- CO(2) + D-ribulose 5-phosphate(2-) + NADPH ⇌ 6-phosphonatooxy-D-gluconate + NADP(+) in the intracellular. 6-phospho-D-gluconate:NADP+ 2-oxidoreductase (decarboxylating) (EC 1.1.1.-, 1.1.1.44), encoded by WFL_10720 or MetaCyc_GJE5_2186_MONOMER. KEGG R01528.
- H(+) + 6-phospho-2-dehydro-D-gluconate(3-) + NADPH ⇌ 6-phosphonatooxy-D-gluconate + NADP(+) in the intracellular. 6-phospho-D-gluconate:NADP+ 2-oxidoreductase (EC 1.1.1.43), encoded by MetaCyc_GJE5_2186_MONOMER. KEGG R02034.
- CO(2) + 2-oxoglutarate + NADPH ⇌ NADP(+) + isocitrate(3-) in the intracellular. Isocitrate:NADP+ oxidoreductase (decarboxylating) (EC 1.1.1.42), encoded by WFL_06080. KEGG R00267.
- H(+) + glutathione disulfide(2-) + NADPH ⇌ NADP(+) + 2 glutathione in the intracellular. glutathione:NADP+ oxidoreductase (EC 1.6.4.2, 1.8.1.7), encoded by WFL_18365 or MetaCyc_GJE5_3749_MONOMER. KEGG R00115.
- hydrogen peroxide + 2 glutathione ⇌ glutathione disulfide(2-) + 2 H2O in the intracellular. glutathione:hydrogen-peroxide oxidoreductase (EC 1.11.1.9), encoded by WFL_09205 or MetaCyc_GJE5_1876_MONOMER. KEGG R00274.
- lipid + glutathione disulfide(2-) + 2 H2O ⇌ alkyl hydroperoxide + 2 glutathione in the intracellular. glutathione:lipid-hydroperoxide oxidoreductase (EC 1.11.1.12), encoded by MetaCyc_GJE5_1876_MONOMER. KEGG R03167.
- H(+) + glutathione + ADP + phosphate ⇌ glycine + ATP + L-gamma-glutamyl-L-cysteinate(1-) in the intracellular. gamma-L-glutamyl-L-cysteine:glycine ligase (ADP-forming) (EC 6.3.2.3), encoded by WFL_15655 or MetaCyc_GJE5_3199_MONOMER. KEGG R00497.
- H(+) + L-gamma-glutamyl-L-cysteinate(1-) + ADP + phosphate ⇌ ATP + L-cysteine zwitterion + L-glutamate in the intracellular. L-glutamate:L-cysteine gamma-ligase (ADP-forming) (EC 6.3.2.2), encoded by WFL_14105 or MetaCyc_GJE5_2883_MONOMER. KEGG R00894.
- H2O + L-cysteinylglycine ⇌ glycine + L-cysteine zwitterion in the intracellular. L-cysteinylglycine dipeptidase (EC 3.4.11.1, 3.4.11.2, 3.4.11.23, 3.4.13.-, 3.4.13.18, 3.4.13.3), encoded by WFL_05075 or WFL_22500 or WFL_13460 or WFL_01710 or MetaCyc_GJE5_350_MONOMER. KEGG R00899.
- H2O + R-S-Cysteinylglycine ⇌ S-alkyl-L-cysteine + glycine in the intracellular. R04951 (EC 3.4.11.1, 3.4.11.2, 3.4.11.23, 3.4.13.-), encoded by WFL_05075 or WFL_22500 or WFL_13460 or WFL_01710. KEGG R04951.
- H2O + R-S-Glutathione ⇌ H(+) + R-S-Cysteinylglycine + L-glutamate in the intracellular. (5-Glutamyl)-peptide:amino-acid 5-glutamyltransferase (EC 2.3.2.2), encoded by WFL_18100. KEGG R03916.
- H2O + glutathione ⇌ L-cysteinylglycine + L-glutamate in the intracellular. glutathione gamma-glutamylaminopeptidase (EC 2.3.2.2, 3.4.11.4, 3.4.19.13), encoded by WFL_18100. KEGG R00494.
- H(+) + an L-amino acid + glutathione ⇌ 5-L-glutamyl amino acid + L-cysteinylglycine in the intracellular. glutathione:L-amino-acid 5-glutamyltransferase (EC 2.3.2.2), encoded by WFL_18100 or MetaCyc_GJE5_3696_MONOMER. KEGG R01262.
- H(+) + an L-amino acid + 5-oxo-L-prolinate ⇌ 5-L-glutamyl amino acid in the intracellular. (5-L-Glutamyl)-L-amino-acid 5-glutamyltransferase (cyclizing) (EC 2.3.2.4), no gene assigned. KEGG R03749.
- 2 H2O + ATP + 5-oxo-L-prolinate ⇌ H(+) + ADP + L-glutamate + phosphate in the intracellular. 5-oxo-L-proline amidohydrolase (ATP-hydrolysing) (EC 3.5.2.9), no gene assigned. KEGG R00251.
- hexyl group + R-S-Glutathione ⇌ glutathione + RX in the intracellular. RX:glutathione R-transferase (EC 2.5.1.18), encoded by WFL_08830 or WFL_12195. KEGG R03522.
- H(+) + glutathionylspermidinium(2+) + ADP + phosphate ⇌ spermidine(3+) + ATP + glutathione in the intracellular. gamma-L-glutamyl-L-cysteinyl-glycine:spermidine ligase (ADP-forming) (EC 6.3.1.8, 6.3.1.9), encoded by WFL_15935 or MetaCyc_GJE5_3297_MONOMER. KEGG R01917.
- spermidine(3+) + glutathione ⇌ glutathionylspermidinium(2+) + H2O in the intracellular. gamma-L-glutamyl-L-cysteinyl-glycine:spermidine amidase (EC 3.5.1.-, 3.5.1.78), encoded by WFL_15935. KEGG R01918.
- H(+) + spermidine(3+) + 5'-S-methyl-5'-thioadenosine ⇌ putrescine + S-adenosylmethioninaminium in the intracellular. S-adenosylmethioninamine:putrescine 3-aminopropyltransferase (EC 2.5.1.16), encoded by WFL_00580 or MetaCyc_GJE5_118_MONOMER. KEGG R01920.
- H(+) + 5'-S-methyl-5'-thioadenosine + spermine(4+) ⇌ spermidine(3+) + S-adenosylmethioninaminium in the intracellular. S-adenosylmethioninamine:spermidine 3-aminopropyltransferase (EC 2.5.1.16, 2.5.1.22), encoded by WFL_00580. KEGG R02869.
- H(+) + 5'-S-methyl-5'-thioadenosine + aminopropylcadaverine ⇌ S-adenosylmethioninaminium + cadaverine in the intracellular. S-adenosylmethioninamine:cadaverine 3-aminopropyltransferase (EC 2.5.1.16), encoded by WFL_00580. KEGG R08359.
- H(+) + L-ornithinium(1+) ⇌ putrescine + CO(2) in the intracellular. L-ornithine carboxy-lyase (putrescine-forming) (EC 4.1.1.17), encoded by WFL_03650 or WFL_15750 or MetaCyc_GJE5_742_MONOMER. KEGG R00670.

Genes: WFL_10720, MetaCyc_GJE5_2186_MONOMER, WFL_09940, MetaCyc_GJE5_2023_MONOMER, WFL_00580, MetaCyc_GJE5_118_MONOMER, WFL_03650, WFL_15750, MetaCyc_GJE5_742_MONOMER, WFL_05075, WFL_22500, WFL_13460, WFL_01710, WFL_18100, WFL_09205, MetaCyc_GJE5_1876_MONOMER, WFL_06080, WFL_15655, MetaCyc_GJE5_3199_MONOMER, WFL_14105, MetaCyc_GJE5_2883_MONOMER, MetaCyc_GJE5_350_MONOMER, MetaCyc_GJE5_3696_MONOMER, WFL_08830, WFL_12195, WFL_15935, MetaCyc_GJE5_3297_MONOMER, WFL_18365, MetaCyc_GJE5_3749_MONOMER